A KEGG organism pathway
Organism: Streptococcus pneumoniae G54 (serotype 19F) (Prokaryotes > Bacteria > Bacilli > Streptococcus)
Projected from a reference pathway through KEGG orthologs, so not all of it need apply to this organism.

Reaction sequence 1
(1) L-Glutamate => L-Glutamyl 5-phosphate. ATP + L-Glutamate <=> ADP + L-Glutamyl 5-phosphate (R00239, EC 2.7.2.11). Catalysed by glutamate 5-kinase: SPG_0857, SPG_0858.
(2) L-Glutamyl 5-phosphate => L-Glutamate 5-semialdehyde. L-Glutamate 5-semialdehyde + Orthophosphate + NADP+ <=> L-Glutamyl 5-phosphate + NADPH + H+ (R03313, EC 1.2.1.41). Catalysed by glutamate-5-semialdehyde dehydrogenase: proA (SPG_0859).
(3) L-Glutamate 5-semialdehyde <=> (S)-1-Pyrroline-5-carboxylate. L-Glutamate 5-semialdehyde <=> (S)-1-Pyrroline-5-carboxylate + H2O (R03314). Non-enzymatic.
(4) (S)-1-Pyrroline-5-carboxylate <=> L-Proline. L-Proline + NADP+ <=> (S)-1-Pyrroline-5-carboxylate + NADPH + H+ (R01251, EC 1.5.1.2). Catalysed by pyrroline-5-carboxylate reductase: proC (SPG_0860).

Reaction sequence 2 (genes listed for only part of it)
(1) L-Arginine => Agmatine. L-Arginine <=> Agmatine + CO2 (R00566, EC 4.1.1.19). Catalysed by arginine decarboxylase: cad (SPG_0841).
(2) Agmatine => Putrescine. Reaction R01157. No gene is listed for this step.
(3) New starting compound: S-Adenosyl-L-methionine => S-Adenosylmethioninamine. Reaction R00178. No gene is listed for this step.
(4) S-Adenosylmethioninamine + Putrescine => Spermidine. S-Adenosylmethioninamine + Putrescine <=> 5'-Methylthioadenosine + Spermidine (R01920, EC 2.5.1.16). Catalysed by spermidine synthase: speE (SPG_0844).

Further reactions
(S)-1-Pyrroline-5-carboxylate <=> L-Proline. L-Proline + NAD+ <=> (S)-1-Pyrroline-5-carboxylate + NADH + H+ (R01248, EC 1.5.1.2). Catalysed by pyrroline-5-carboxylate reductase: proC.
Agmatine => N-Carbamoylputrescine. Agmatine + H2O <=> N-Carbamoylputrescine + Ammonia (R01416, EC 3.5.3.12). Catalysed by agmatine deiminase: SPG_0847.
N-Carbamoylputrescine => Putrescine. N-Carbamoylputrescine + H2O <=> Putrescine + CO2 + Ammonia (R01152, EC 3.5.1.53). Catalysed by N-carbamoylputrescine amidase: SPG_0848.
L-1-Pyrroline-3-hydroxy-5-carboxylate => Hydroxyproline. Hydroxyproline + NAD+ <=> L-1-Pyrroline-3-hydroxy-5-carboxylate + NADH + H+ (R03291, EC 1.5.1.2). Catalysed by pyrroline-5-carboxylate reductase: proC.
L-1-Pyrroline-3-hydroxy-5-carboxylate => Hydroxyproline. Hydroxyproline + NADP+ <=> L-1-Pyrroline-3-hydroxy-5-carboxylate + NADPH + H+ (R03293, EC 1.5.1.2). Catalysed by pyrroline-5-carboxylate reductase: proC.

This pathway is Arginine and proline metabolism - Streptococcus pneumoniae G54 (serotype 19F).
KEGG pathway spx00330
Class: Metabolism > Amino acid metabolism

Modules complete in this genome
Proline biosynthesis, glutamate => proline (M00015)
